A KEGG organism pathway
Organism: Lachancea thermotolerans (Eukaryotes > Fungi > Ascomycetes > Saccharomycetes)
The steps and any description are KEGG's general ones. This genome's genes are matched to them by orthology.

[Reaction sequence 1]
1) Sulfate => Adenylyl sulfate. ATP + Sulfate <=> Diphosphate + Adenylyl sulfate (R00529, EC 2.7.7.4). Catalysed by sulfate adenylyltransferase: KLTH0B01914g.
2) Adenylyl sulfate => 3'-Phosphoadenylyl sulfate. ATP + Adenylyl sulfate <=> ADP + 3'-Phosphoadenylyl sulfate (R00509, EC 2.7.1.25). Catalysed by adenylylsulfate kinase: KLTH0D06314g.
3) 3'-Phosphoadenylyl sulfate => Sulfite. Thioredoxin + 3'-Phosphoadenylyl sulfate <=> Thioredoxin disulfide + Sulfite + Adenosine 3',5'-bisphosphate (R02021, EC 1.8.4.8). Catalysed by phosphoadenosine phosphosulfate reductase: KLTH0F18656g.
4) Sulfite => Hydrogen sulfide. Hydrogen sulfide + 3 NADP+ + 3 H2O <=> Sulfite + 3 NADPH + 3 H+ (R00858, EC 1.8.1.2). Catalysed by sulfite reductase (NADPH) flavoprotein alpha-component: KLTH0E04796g; sulfite reductase (NADPH) hemoprotein beta-component: KLTH0D17512g.

[Further reactions]
Hydrogen sulfide => L-Cysteine. O-Acetyl-L-serine + Hydrogen sulfide <=> L-Cysteine + Acetate (R00897, EC 2.5.1.47). Catalysed by cysteine synthase: KLTH0E08800g, KLTH0H10846g; O-acetylhomoserine/O-acetylserine sulfhydrylase: KLTH0D03652g.

The pathway described above: Sulfur cycle - Lachancea thermotolerans
KEGG pathway lth01320
Class: Pathway map

[Modules complete in this genome]
Assimilatory sulfate reduction, sulfate => H2S (M00176)
